# Cardiolipin Biosynthesis CL(22:5(4Z,7Z,10Z,13Z,16Z)/16:1(9Z)/20:3(11Z,14Z,17Z)/22:5(4Z,7Z,10Z,13Z,16Z)) (SMP0689800)

Organism: Rattus norvegicus
Category: Metabolite Pathway / Metabolic

## Description
Cardiolipin (CL) is an important component of the inner mitochondrial membrane where it constitutes about 20% of the total lipid composition. It is essential for the optimal function of numerous enzymes that are involved in mitochondrial energy metabolism (Wikipedia). Cardiolipin biosynthesis occurs mainly in the mitochondria, but there also exists an alternative synthesis route for CDP-diacylglycerol that takes place in the endoplasmic reticulum. This second route may supplement this pathway. All membrane-localized enzymes are coloured dark green in the image. First, dihydroxyacetone phosphate (or glycerone phosphate) from glycolysis is used by the cytosolic enzyme glycerol-3-phosphate dehydrogenase [NAD(+)] to synthesize sn-glycerol 3-phosphate. Second, the mitochondrial outer membrane enzyme glycerol-3-phosphate acyltransferase esterifies an acyl-group to the sn-1 position of sn-glycerol 3-phosphate to form 1-acyl-sn-glycerol 3-phosphate (lysophosphatidic acid or LPA). Third, the enzyme 1-acyl-sn-glycerol-3-phosphate acyltransferase converts LPA into phosphatidic acid (PA or 1,2-diacyl-sn-glycerol 3-phosphate) by esterifying an acyl-group to the sn-2 position of the glycerol backbone. PA is then transferred to the inner mitochondrial membrane to continue cardiolipin synthesis. Fourth, magnesium-dependent phosphatidate cytidylyltransferase catalyzes the conversion of PA into CDP-diacylglycerol. Fifth, CDP-diacylglycerol--glycerol-3-phosphate 3-phosphatidyltransferase synthesizes phosphatidylglycerophosphate (PGP). Sixth, phosphatidylglycerophosphatase and protein-tyrosine phosphatase dephosphorylates PGP to form phosphatidylglycerol (PG). Last, cardiolipin synthase catalyzes the synthesis of cardiolipin by transferring a phosphatidyl group from a second CDP-diacylglycerol to PG. It requires a divalent metal cation cofactor.

## References
PMID 15057822, PMID 22673903, PMID 15489334, PMID 15632090